Lactobacillus delbrueckii subsp. bulgaricus strain LBB.B5 (Tjmoutinho/Lactobacillus): Terpenoid backbone biosynthesis
Organism: Lactobacillus delbrueckii subsp. bulgaricus
9 reactions and 8 genes.
The model file names no subsystems; reactions are grouped by the subsystem or pathway that their identifiers have in BiGG, VMH, KEGG or MetaCyc, so a group may be only a fragment of its pathway.

reaction | equation | compartment | EC | gene rule | PMID
rxn01607_c: ATP:(R)-mevalonate 5-phosphotransferase | ATP + Mevalonic acid <-> ADP + H+ + 5-phosphomevalonate | cytosol | 2.7.1.36 | 1585_._21_._peg_._1884 or 1585_._21_._peg_._1320 | -
rxn02322_c: ATP:(R)-5-phosphomevalonate phosphotransferase | ATP + H+ + 5-phosphomevalonate <-> ADP + 5-diphosphomevalonate | cytosol | 2.7.4.2 | 1585_._21_._peg_._1882 | -
rxn00829_c: ATP:(R)-5-diphosphomevalonate carboxy-lyase (adding ATP; isopentenyl-diphosphate-forming) | ATP + 5-diphosphomevalonate -> ADP + Phosphate + CO2 + Isopentenyldiphosphate | cytosol | 4.1.1.33 | 1585_._21_._peg_._1883 | -
rxn00830_c: Isopentenyl-diphosphate delta3-delta2-isomerase | Isopentenyldiphosphate <-> DMAPP | cytosol | 5.3.3.2 | 1585_._21_._peg_._1881 | -
rxn01213_c: Dimethylallyl-diphosphate:isopentenyl-diphosphate | Isopentenyldiphosphate + DMAPP -> PPi + H+ + Geranyldiphosphate | cytosol | 2.5.1.1 | 1585_._21_._peg_._1693 | -
rxn01466_c: Geranyl-diphosphate:isopentenyl-diphosphate geranyltrans-transferase | Isopentenyldiphosphate + Geranyldiphosphate -> PPi + H+ + Farnesyldiphosphate | cytosol | 2.5.1.10 | 1585_._21_._peg_._1693 or 1585_._21_._peg_._1693 | -
rxn09345_c: Undecaprenyl diphosphate synthase | 8 Isopentenyldiphosphate + Farnesyldiphosphate <-> 8 PPi + 8 H+ + Bactoprenyl diphosphate | cytosol | 2.5.1.31 | 1585_._21_._peg_._1230 | -
rxn13477_c: (2E,6E)-farnesyl-diphosphate:isopentenyl-diphosphate farnesyltranstransferase (adding 3 isopentenyl units) | 3 Isopentenyldiphosphate + Farnesyldiphosphate -> 3 PPi + 3 H+ + all-trans-Hexaprenyl diphosphate | cytosol | 2.5.1.83 | - | -
rxn01500_c: (R)-Mevalonate:NAD+ oxidoreductase (CoA-acetylating) | 2 NAD + CoA + Mevalonic acid <-> 2 NADH + 2 H+ + HMG-CoA | cytosol | 1.1.1.88 | 1585_._21_._peg_._685 | -